blankName (saracardoso/Metabolic_Models): Vitamin E metabolism
Organism: Homo sapiens
45 reactions and 55 genes.

1. MAR06426, EC 1.14.13.30
   alpha-tocotrienol + H+ + NADPH + O2 -> 13-hydroxy-alpha-tocotrienol + H2O + NADP+  (cytosol)
   Genes: CYP4F11 or CYP4F22 or CYP4F2 or CYP4F8 or CYP4F3
   Evidence: PMID 11997390, 10191290, 12368403, 11997390, 10191290, 12368403

2. MAR06428, EC 1.14.13.30
   13-hydroxy-alpha-tocotrienol + H+ + 2 NADPH + 2 O2 -> 13-carboxy-alpha-tocotrienol + 3 H2O + 2 NADP+  (cytosol)
   Genes: CYP4F11 or CYP4F22 or CYP4F2 or CYP4F8 or CYP4F3
   Evidence: PMID 10191290, 11997390, 12368403, 11997390, 12368403, 10191290

3. MAR06427, EC 1.14.13.30
   alpha-tocotrienol + H+ + NADPH + O2 -> 13-hydroxy-alpha-tocotrienol + H2O + NADP+  (endoplasmic reticulum)
   Genes: CYP4F11 or CYP4F22 or CYP4F2 or CYP4F8 or CYP4F3
   Evidence: PMID 11997390, 10191290, 12368403, 11997390, 10191290, 12368403 Closed in the default model.

4. MAR06429, EC 1.14.13.30
   13-hydroxy-alpha-tocotrienol + H+ + 2 NADPH + 2 O2 -> 13-carboxy-alpha-tocotrienol + 3 H2O + 2 NADP+  (endoplasmic reticulum)
   Genes: CYP4F11 or CYP4F22 or CYP4F2 or CYP4F8 or CYP4F3
   Evidence: PMID 10191290, 11997390, 12368403, 11997390, 12368403, 10191290 Closed in the default model.

5. MAR06432, EC 1.1.1.35, 1.3.3.6, 2.3.1.154, 2.3.1.16, 3.1.2.2, 4.2.1.17, 5.1.99.4, 6.2.1.-
   13-carboxy-alpha-tocotrienol + ATP + CoA + 2 H2O + NAD+ -> 11-carboxy-alpha-tocotrienol + AMP + 2 H+ + NADH + PPi + propanoyl-CoA  (mitochondria)
   Genes: ACAA1 or HSD17B10 or HADHA or ACOX3 or ACOT7 or ACOT8 or ACOT2 or ECHS1 or SLC27A1 or HSD17B4 or BAAT or HADHB or HADH or SLC27A2 or SLC27A3 or AASDH or ACOX1 or ACSF2 or SLC27A4 or ACAA2 or ACSF3 or ACOT4 or ACOT1 or AMACR

6. MAR06433, EC 1.1.1.35, 1.3.1.34, 1.3.3.6, 2.3.1.16, 3.1.2.2, 3.1.2.27, 4.2.1.17, 5.1.99.4, 5.3.3.8, 6.2.1.-
   11-carboxy-alpha-tocotrienol + ATP + CoA + 2 H2O + NAD+ + O2 -> 9-carboxy-alpha-tocotrienol + acetyl-CoA + AMP + 2 H+ + H2O2 + NADH + PPi  (mitochondria)
   Genes: ACAA1 or HSD17B10 or HADHA or ACOX3 or ACOT7 or ACOT8 or DECR1 or ACOT2 or ECHS1 or SLC27A1 or HSD17B4 or BAAT or HADHB or HADH or SLC27A2 or SLC27A3 or AASDH or ACOX1 or ACSF2 or SLC27A4 or ACAA2 or ECI1 or ACSF3 or ACOT4 or ACOT1 or ECI2 or AMACR or DECR2

7. MAR06434
   9-carboxy-alpha-tocotrienol + ATP + CoA + 2 H2O + NAD+ -> 7-carboxy-alpha-tocotrienol + AMP + 2 H+ + NADH + PPi + propanoyl-CoA  (mitochondria)

8. MAR06435, EC 1.1.1.35, 1.3.1.34, 1.3.3.6, 2.3.1.16, 3.1.2.2, 3.1.2.27, 4.2.1.17, 5.1.99.4, 5.3.3.8, 6.2.1.-
   7-carboxy-alpha-tocotrienol + ATP + CoA + 2 H2O + O2 -> 5-carboxy-alpha-chromanol + acetyl-CoA + AMP + H+ + H2O2 + PPi  (mitochondria)
   Genes: ACAA1 or HSD17B10 or HADHA or ACOX3 or ACOT7 or ACOT8 or DECR1 or ACOT2 or ECHS1 or SLC27A1 or HSD17B4 or BAAT or HADHB or HADH or SLC27A2 or SLC27A3 or AASDH or ACOX1 or ACSF2 or SLC27A4 or ACAA2 or ECI1 or ACSF3 or ACOT4 or ACOT1 or ECI2 or AMACR or DECR2

9. MAR06436, EC 1.1.1.35, 1.3.3.6, 2.3.1.154, 2.3.1.16, 3.1.2.2, 4.2.1.17, 5.1.99.4, 6.2.1.-
   5-carboxy-alpha-chromanol + ATP + CoA + 2 H2O + NAD+ + O2 -> 3-carboxy-alpha-chromanol + AMP + 2 H+ + H2O2 + NADH + PPi + propanoyl-CoA  (mitochondria)
   Genes: ACAA1 or HSD17B10 or HADHA or ACOX3 or ACOT7 or ACOT8 or ACOT2 or ECHS1 or SLC27A1 or HSD17B4 or BAAT or HADHB or HADH or SLC27A2 or SLC27A3 or AASDH or ACOX1 or ACSF2 or SLC27A4 or ACAA2 or ACSF3 or ACOT4 or ACOT1 or AMACR

10. MAR06441, EC 1.14.13.30
   gamma-tocotrienol + H+ + NADPH + O2 -> 13-hydroxy-gamma-tocotrienol + H2O + NADP+  (cytosol)
   Genes: CYP4F11 or CYP4F22 or CYP4F2 or CYP4F8 or CYP4F3
   Evidence: PMID 11997390, 10191290, 12368403, 11997390, 10191290, 12368403

11. MAR06443, EC 1.14.13.30
   13-hydroxy-gamma-tocotrienol + H+ + 2 NADPH + 2 O2 -> 13-carboxy-gamma-tocotrienol + 3 H2O + 2 NADP+  (cytosol)
   Genes: CYP4F11 or CYP4F22 or CYP4F2 or CYP4F8 or CYP4F3
   Evidence: PMID 11997390, 10191290, 12368403, 11997390, 10191290, 12368403

12. MAR06442, EC 1.14.13.30
   gamma-tocotrienol + H+ + NADPH + O2 -> 13-hydroxy-gamma-tocotrienol + H2O + NADP+  (endoplasmic reticulum)
   Genes: CYP4F11 or CYP4F22 or CYP4F2 or CYP4F8 or CYP4F3
   Evidence: PMID 11997390, 10191290, 12368403, 11997390, 10191290, 12368403 Closed in the default model.

13. MAR06444, EC 1.14.13.30
   13-hydroxy-gamma-tocotrienol + H+ + 2 NADPH + 2 O2 -> 13-carboxy-gamma-tocotrienol + 3 H2O + 2 NADP+  (endoplasmic reticulum)
   Genes: CYP4F11 or CYP4F22 or CYP4F2 or CYP4F8 or CYP4F3
   Evidence: PMID 11997390, 10191290, 12368403, 11997390, 10191290, 12368403 Closed in the default model.

14. MAR06447
   13-carboxy-gamma-tocotrienol + ATP + CoA + 2 H2O + NAD+ -> 11-carboxy-gamma-tocotrienol + AMP + 2 H+ + NADH + PPi + propanoyl-CoA  (mitochondria)

15. MAR06448, EC 1.1.1.35, 1.3.1.34, 1.3.3.6, 2.3.1.16, 3.1.2.2, 3.1.2.27, 4.2.1.17, 5.1.99.4, 5.3.3.8, 6.2.1.-
   11-carboxy-gamma-tocotrienol + ATP + CoA + 2 H2O + NAD+ + O2 -> 9-carboxy-gamma-tocotrienol + acetyl-CoA + AMP + 2 H+ + H2O2 + NADH + PPi  (mitochondria)
   Genes: ACAA1 or HSD17B10 or HADHA or ACOX3 or ACOT7 or ACOT8 or DECR1 or ACOT2 or ECHS1 or SLC27A1 or HSD17B4 or BAAT or HADHB or HADH or SLC27A2 or SLC27A3 or AASDH or ACOX1 or ACSF2 or SLC27A4 or ACAA2 or ECI1 or ACSF3 or ACOT4 or ACOT1 or ECI2 or AMACR or DECR2

16. MAR06450, EC 1.1.1.35, 1.3.3.6, 2.3.1.154, 2.3.1.16, 3.1.2.2, 4.2.1.17, 5.1.99.4, 6.2.1.-
   9-carboxy-gamma-tocotrienol + ATP + CoA + 2 H2O + NAD+ -> 7-carboxy-gamma-tocotrienol + AMP + 2 H+ + NADH + PPi + propanoyl-CoA  (mitochondria)
   Genes: ACAA1 or HSD17B10 or HADHA or ACOX3 or ACOT7 or ACOT8 or ACOT2 or ECHS1 or SLC27A1 or HSD17B4 or BAAT or HADHB or HADH or SLC27A2 or SLC27A3 or AASDH or ACOX1 or ACSF2 or SLC27A4 or ACAA2 or ACSF3 or ACOT4 or ACOT1 or AMACR

17. MAR06451, EC 1.1.1.35, 1.3.1.34, 1.3.3.6, 2.3.1.16, 3.1.2.2, 3.1.2.27, 4.2.1.17, 5.1.99.4, 5.3.3.8, 6.2.1.-
   7-carboxy-gamma-tocotrienol + ATP + CoA + 2 H2O + O2 -> 5-carboxy-gamma-chromanol + acetyl-CoA + AMP + H+ + H2O2 + PPi  (mitochondria)
   Genes: ACAA1 or HSD17B10 or HADHA or ACOX3 or ACOT7 or ACOT8 or DECR1 or ACOT2 or ECHS1 or SLC27A1 or HSD17B4 or BAAT or HADHB or HADH or SLC27A2 or SLC27A3 or AASDH or ACOX1 or ACSF2 or SLC27A4 or ACAA2 or ECI1 or ACSF3 or ACOT4 or ACOT1 or ECI2 or AMACR or DECR2

18. MAR06453, EC 1.1.1.35, 1.3.3.6, 2.3.1.154, 2.3.1.16, 3.1.2.2, 4.2.1.17, 5.1.99.4, 6.2.1.-
   5-carboxy-gamma-chromanol + ATP + CoA + 2 H2O + NAD+ + O2 -> AMP + gamma-carboxyethyl-hydroxychroman + 2 H+ + H2O2 + NADH + PPi + propanoyl-CoA  (mitochondria)
   Genes: ACAA1 or HSD17B10 or HADHA or ACOX3 or ACOT7 or ACOT8 or ACOT2 or ECHS1 or SLC27A1 or HSD17B4 or BAAT or HADHB or HADH or SLC27A2 or SLC27A3 or AASDH or ACOX1 or ACSF2 or SLC27A4 or ACAA2 or ACSF3 or ACOT4 or ACOT1 or AMACR

19. MAR06459
   5-nitro-gamma-tocopherol <-> gamma-tocopheroxyl-radical + nitrite  (cytosol)
   Evidence: PMID 11890747, 9789014

20. MAR06456
   gamma-tocopheroxyl-radical + H+ <-> gamma-tocopherol  (cytosol)
   Evidence: PMID 9789014

21. MAR06460
   5-nitro-gamma-tocopherol + H2O <-> gamma-tocopherol + H+ + peroxynitrite  (cytosol)
   Evidence: PMID 11890747

22. MAR06464, EC 1.14.13.30
   gamma-tocopherol + H+ + NADPH + O2 -> 13-hydroxy-gamma-tocopherol + H2O + NADP+  (cytosol)
   Genes: CYP4F11 or CYP4F22 or CYP4F2 or CYP4F8 or CYP4F3
   Evidence: PMID 11997390

23. MAR06466, EC 1.14.13.30
   13-hydroxy-gamma-tocopherol + H+ + 2 NADPH + 2 O2 -> 13-carboxy-gamma-tocopherol + 3 H2O + 2 NADP+  (cytosol)
   Genes: CYP4F11 or CYP4F22 or CYP4F2 or CYP4F8 or CYP4F3
   Evidence: PMID 11997390

24. RE3636C (MAR04007), EC 1.3.3.6
   gamma-tocopheroxyl-radical + H2O -> 8alpha-hydroxy-gamma-tocopherone + H+  (cytosol)
   Evidence: PMID 10385606, 11722951, 9789014 Closed in the default model.

25. MAR06457
   8alpha-hydroxy-gamma-tocopherone -> gamma-tocopheroxyl-radical + hydroxide  (cytosol)
   Evidence: PMID 10385606, 9789014, 11722951 Closed in the default model.

26. MAR06465, EC 1.14.13.30
   gamma-tocopherol + H+ + NADPH + O2 -> 13-hydroxy-gamma-tocopherol + H2O + NADP+  (endoplasmic reticulum)
   Genes: CYP4F11 or CYP4F22 or CYP4F2 or CYP4F8 or CYP4F3
   Evidence: PMID 11997390 Closed in the default model.

27. MAR06467, EC 1.14.13.30
   13-hydroxy-gamma-tocopherol + H+ + 2 NADPH + 2 O2 -> 13-carboxy-gamma-tocopherol + 3 H2O + 2 NADP+  (endoplasmic reticulum)
   Genes: CYP4F11 or CYP4F22 or CYP4F2 or CYP4F8 or CYP4F3
   Evidence: PMID 11997390 Closed in the default model.

28. MAR06470
   13-carboxy-gamma-tocopherol + ATP + CoA + 2 H2O + NAD+ + O2 -> 11-carboxy-gamma-chromanol + AMP + 2 H+ + H2O2 + NADH + PPi + propanoyl-CoA  (mitochondria)

29. MAR06471, EC 1.1.1.35, 1.3.3.6, 2.3.1.154, 2.3.1.16, 3.1.2.2, 4.2.1.17, 5.1.99.4, 6.2.1.-
   11-carboxy-gamma-chromanol + ATP + CoA + 2 H2O + NAD+ + O2 -> 9-carboxy-gamma-chromanol + acetyl-CoA + AMP + 2 H+ + H2O2 + NADH + PPi  (mitochondria)
   Genes: ACAA1 or HSD17B10 or HADHA or ACOX3 or ACOT7 or ACOT8 or ACOT2 or ECHS1 or SLC27A1 or HSD17B4 or BAAT or HADHB or HADH or SLC27A2 or SLC27A3 or AASDH or ACOX1 or ACSF2 or SLC27A4 or ACAA2 or ACSF3 or ACOT4 or ACOT1 or AMACR

30. MAR06472, EC 1.1.1.35, 1.3.3.6, 2.3.1.154, 2.3.1.16, 3.1.2.2, 4.2.1.17, 5.1.99.4, 6.2.1.-
   9-carboxy-gamma-chromanol + ATP + CoA + 2 H2O + NAD+ + O2 -> 7-carboxy-gamma-chromanol + AMP + 2 H+ + H2O2 + NADH + PPi + propanoyl-CoA  (mitochondria)
   Genes: ACAA1 or HSD17B10 or HADHA or ACOX3 or ACOT7 or ACOT8 or ACOT2 or ECHS1 or SLC27A1 or HSD17B4 or BAAT or HADHB or HADH or SLC27A2 or SLC27A3 or AASDH or ACOX1 or ACSF2 or SLC27A4 or ACAA2 or ACSF3 or ACOT4 or ACOT1 or AMACR

31. MAR06473, EC 1.1.1.35, 1.3.3.6, 2.3.1.154, 2.3.1.16, 3.1.2.2, 4.2.1.17, 5.1.99.4, 6.2.1.-
   7-carboxy-gamma-chromanol + ATP + CoA + 2 H2O + NAD+ + O2 -> 5-carboxy-gamma-chromanol + acetyl-CoA + AMP + 2 H+ + H2O2 + NADH + PPi  (mitochondria)
   Genes: ACAA1 or HSD17B10 or HADHA or ACOX3 or ACOT7 or ACOT8 or ACOT2 or ECHS1 or SLC27A1 or HSD17B4 or BAAT or HADHB or HADH or SLC27A2 or SLC27A3 or AASDH or ACOX1 or ACSF2 or SLC27A4 or ACAA2 or ACSF3 or ACOT4 or ACOT1 or AMACR

32. MAR06476, EC 1.14.13.30
   alpha-tocopherol + H+ + NADPH + O2 -> 13-hydroxy-alpha-tocopherol + H2O + NADP+  (cytosol)
   Genes: CYP4F11 or CYP4F22 or CYP4F2 or CYP4F8 or CYP4F3
   Evidence: PMID 11997390

33. MAR06478, EC 1.14.13.30
   13-hydroxy-alpha-tocopherol + H+ + 2 NADPH + 2 O2 -> 13-carboxy-alpha-tocopherol + 3 H2O + 2 NADP+  (cytosol)
   Genes: CYP4F11 or CYP4F22 or CYP4F2 or CYP4F8 or CYP4F3
   Evidence: PMID 11997390

34. MAR06500
   alpha-tocopheryl hydroquinone [cytosol] + ubiquinone [mitochondria] -> alpha-tocopheryl quinone [cytosol] + ubiquinol [mitochondria]
   Evidence: PMID 9223282, 9223282 Closed in the default model.

35. MAR06477, EC 1.14.13.30
   alpha-tocopherol + H+ + NADPH + O2 -> 13-hydroxy-alpha-tocopherol + H2O + NADP+  (endoplasmic reticulum)
   Genes: CYP4F11 or CYP4F22 or CYP4F2 or CYP4F8 or CYP4F3
   Evidence: PMID 11997390 Closed in the default model.

36. MAR06479, EC 1.14.13.30
   13-hydroxy-alpha-tocopherol + H+ + 2 NADPH + 2 O2 -> 13-carboxy-alpha-tocopherol + 3 H2O + 2 NADP+  (endoplasmic reticulum)
   Genes: CYP4F11 or CYP4F22 or CYP4F2 or CYP4F8 or CYP4F3
   Evidence: PMID 11997390 Closed in the default model.

37. MAR06482
   13-carboxy-alpha-tocopherol + ATP + CoA + 2 H2O + NAD+ + O2 -> 11-carboxy-alpha-chromanol + AMP + 2 H+ + H2O2 + NADH + PPi + propanoyl-CoA  (mitochondria)

38. MAR06484, EC 1.1.1.35, 1.3.3.6, 2.3.1.154, 2.3.1.16, 3.1.2.2, 4.2.1.17, 5.1.99.4, 6.2.1.-
   11-carboxy-alpha-chromanol + ATP + CoA + 2 H2O + NAD+ + O2 -> 9-carboxy-alpha-chromanol + acetyl-CoA + AMP + 2 H+ + H2O2 + NADH + PPi  (mitochondria)
   Genes: ACAA1 or HSD17B10 or HADHA or ACOX3 or ACOT7 or ACOT8 or ACOT2 or ECHS1 or SLC27A1 or HSD17B4 or BAAT or HADHB or HADH or SLC27A2 or SLC27A3 or AASDH or ACOX1 or ACSF2 or SLC27A4 or ACAA2 or ACSF3 or ACOT4 or ACOT1 or AMACR

39. MAR06486, EC 1.1.1.35, 1.3.3.6, 2.3.1.154, 2.3.1.16, 3.1.2.2, 4.2.1.17, 5.1.99.4, 6.2.1.-
   9-carboxy-alpha-chromanol + ATP + CoA + 2 H2O + NAD+ + O2 -> 7-carboxy-alpha-chromanol + AMP + 2 H+ + H2O2 + NADH + PPi + propanoyl-CoA  (mitochondria)
   Genes: ACAA1 or HSD17B10 or HADHA or ACOX3 or ACOT7 or ACOT8 or ACOT2 or ECHS1 or SLC27A1 or HSD17B4 or BAAT or HADHB or HADH or SLC27A2 or SLC27A3 or AASDH or ACOX1 or ACSF2 or SLC27A4 or ACAA2 or ACSF3 or ACOT4 or ACOT1 or AMACR

40. MAR06488
   7-carboxy-alpha-chromanol + ATP + CoA + 2 H2O + NAD+ + O2 -> 5-carboxy-alpha-chromanol + acetyl-CoA + AMP + 2 H+ + H2O2 + NADH + PPi  (mitochondria)

41. RE2327C (MAR03047), EC 1.14.99.10
   alpha-tocopheryl hydroquinone + ubiquinone -> alpha-tocopheryl quinone + ubiquinol  (cytosol)
   Evidence: PMID 9223282 Closed in the default model.

42. MAR06490, EC 2.4.1.17
   gamma-carboxyethyl-hydroxychroman + UDP-glucuronate -> gamma-CEHC-glucuronide + UDP  (cytosol)
   Genes: UGT2B10 or UGT2A3 or UGT2B28 or UGT3A1 or UGT2B4 or UGT1A6 or UGT3A2 or UGT2B7 or UGT2A1 or UGT2B15 or UGT2B17 or UGT2B11 or UGT1A5 or UGT1A9 or UGT1A1 or UGT1A8 or UGT1A10 or UGT1A3 or UGT1A7 or UGT1A4
   Evidence: PMID 10191290 Closed in the default model.

43. MAR06492, EC 3.2.1.31
   gamma-CEHC-glucuronide + H2O <-> gamma-carboxyethyl-hydroxychroman + glucuronate + H+  (cytosol)
   Genes: KL or GUSB
   Evidence: PMID 10191290, 10191290

44. MAR06495, EC 2.4.1.17
   3-carboxy-alpha-chromanol + UDP-glucuronate -> alpha-CEHC-glucuronide + UDP  (cytosol)
   Genes: UGT2B10 or UGT2A3 or UGT2B28 or UGT3A1 or UGT2B4 or UGT1A6 or UGT3A2 or UGT2B7 or UGT2A1 or UGT2B15 or UGT2B17 or UGT2B11 or UGT1A5 or UGT1A9 or UGT1A1 or UGT1A8 or UGT1A10 or UGT1A3 or UGT1A7 or UGT1A4
   Evidence: PMID 10191290 Closed in the default model.

45. MAR06496, EC 3.2.1.31
   alpha-CEHC-glucuronide + H2O -> 3-carboxy-alpha-chromanol + glucuronate + H+  (cytosol)
   Genes: KL or GUSB
   Evidence: PMID 10191290, 11818531, 11087858, 10690708 Closed in the default model.